Lactobacillus agilis strain UMNLA3 (Tjmoutinho/Lactobacillus): Transport
Organism: Ligilactobacillus agilis
87 reactions and 61 genes.
The model file names no subsystems; reactions are grouped by the subsystem or pathway that their identifiers have in BiGG, VMH, KEGG or MetaCyc, so a group may be only a fragment of its pathway.

1. hydrogenase (ubiquinone-8: 2 protons), EC 1.18.99.1
   2 H+ [cytosol] + H2 [cytosol] + Ubiquinone-8 [cytosol] -> 2 H+ [extracellular] + Ubiquinol-8 [cytosol]
   Genes: 1601_._17_._peg_._591

2. L-methionine R-oxide transport via ABC system
   H2O [cytosol] + ATP [cytosol] + L-methionine R-oxide [extracellular] -> ADP [cytosol] + Phosphate [cytosol] + H+ [cytosol] + L-methionine R-oxide [cytosol]
   Genes: (1601_._17_._peg_._143 or 1601_._17_._peg_._2122) and (1601_._17_._peg_._144 or 1601_._17_._peg_._2123)

3. Lead (Pb+2) ABC transporter
   H2O [cytosol] + ATP [cytosol] + Pb [cytosol] -> ADP [cytosol] + Phosphate [cytosol] + H+ [cytosol] + Pb [extracellular]
   Genes: 1601_._17_._peg_._1414 or 1601_._17_._peg_._1468 or 1601_._17_._peg_._1971 or 1601_._17_._peg_._2142 or 1601_._17_._peg_._501

4. glycine transport in/out via proton symport, EC 2.A.3.1.-
   Glycine [extracellular] + H+ [extracellular] <-> Glycine [cytosol] + H+ [cytosol]
   Genes: 1601_._17_._peg_._1701 or 1601_._17_._peg_._1981

5. oligopeptide-transporting ATPase, EC 3.6.3.23, 3.A.1.5.-
   H2O [cytosol] + ATP [cytosol] + L-alanylglycine [extracellular] -> ADP [cytosol] + Phosphate [cytosol] + H+ [cytosol] + L-alanylglycine [cytosol]
   Genes: 1601_._17_._peg_._768 or 1601_._17_._peg_._766 or 1601_._17_._peg_._767 or (1601_._17_._peg_._130 or 1601_._17_._peg_._1342 or 1601_._17_._peg_._1549 or 1601_._17_._peg_._1780 or 1601_._17_._peg_._751 or 1601_._17_._peg_._764)

6. Dipeptide transport via ABC system (ala-thr), EC 3.A.1.5.-
   H2O [cytosol] + ATP [cytosol] + ala-L-Thr-L [extracellular] -> ADP [cytosol] + Phosphate [cytosol] + H+ [cytosol] + ala-L-Thr-L [cytosol]
   Genes: 1601_._17_._peg_._768 or 1601_._17_._peg_._766 or 1601_._17_._peg_._767 or (1601_._17_._peg_._130 or 1601_._17_._peg_._1342 or 1601_._17_._peg_._1549 or 1601_._17_._peg_._1780 or 1601_._17_._peg_._751 or 1601_._17_._peg_._764)

7. Dipeptide transport via ABC system (ala-glu), EC 3.A.1.5.-
   H2O [cytosol] + ATP [cytosol] + ala-L-glu-L [extracellular] -> ADP [cytosol] + Phosphate [cytosol] + H+ [cytosol] + ala-L-glu-L [cytosol]
   Genes: 1601_._17_._peg_._768 or 1601_._17_._peg_._766 or 1601_._17_._peg_._767 or (1601_._17_._peg_._130 or 1601_._17_._peg_._1342 or 1601_._17_._peg_._1549 or 1601_._17_._peg_._1780 or 1601_._17_._peg_._751 or 1601_._17_._peg_._764)

8. salicin transport via PEP:Pyr PTS
   Phosphoenolpyruvate [cytosol] + Salicin [extracellular] <-> Pyruvate [cytosol] + Salicin-6P [cytosol]
   Genes: 1601_._17_._peg_._361 and 1601_._17_._peg_._361 and 1601_._17_._peg_._361 and 1601_._17_._peg_._6

9. D-glucosamine transport via PEP:Pyr PTS
   Phosphoenolpyruvate [cytosol] + GLUM [extracellular] <-> Pyruvate [cytosol] + D-Glucosamine phosphate [cytosol]
   Genes: 1601_._17_._peg_._6

10. D-fructose transport via PEP:Pyr PTS
   Phosphoenolpyruvate [cytosol] + D-Fructose [extracellular] <-> Pyruvate [cytosol] + D-fructose-1-phosphate [cytosol]
   Genes: ((1601_._17_._peg_._1049 or 1601_._17_._peg_._2107 or 1601_._17_._peg_._2110) and 1601_._17_._peg_._1049 and 1601_._17_._peg_._1049 and 1601_._17_._peg_._6) or 1601_._17_._peg_._2106

11. mannitol transport via PEP:Pyr PTS
   Phosphoenolpyruvate [cytosol] + D-Mannitol [extracellular] <-> Pyruvate [cytosol] + D-mannitol-1-phosphate [cytosol]
   Genes: 1601_._17_._peg_._1496 and 1601_._17_._peg_._1496 and 1601_._17_._peg_._1497 and 1601_._17_._peg_._6

12. maltose transport via PEP:Pyr PTS
   Phosphoenolpyruvate [cytosol] + Maltose [extracellular] <-> Pyruvate [cytosol] + maltose-6-phosphate [cytosol]
   Genes: 1601_._17_._peg_._140 and 1601_._17_._peg_._140 and 1601_._17_._peg_._6

13. sucrose transport via PEP:Pyr PTS
   Phosphoenolpyruvate [cytosol] + Sucrose [extracellular] <-> Pyruvate [cytosol] + 6-Phosphosucrose [cytosol]
   Genes: 1601_._17_._peg_._2119 and 1601_._17_._peg_._2119 and 1601_._17_._peg_._6

14. Galactitol transport via PEP:Pyr PTS
   Phosphoenolpyruvate [cytosol] + Dulcose [extracellular] <-> Pyruvate [cytosol] + Galactitol 1-phosphate [cytosol]
   Genes: 1601_._17_._peg_._6

15. N-Acetyl-D-glucosamine transport via PEP:Pyr PTS
   Phosphoenolpyruvate [cytosol] + N-Acetyl-D-glucosamine [extracellular] <-> Pyruvate [cytosol] + N-Acetyl-D-glucosamine 6-phosphate [cytosol]
   Genes: 1601_._17_._peg_._6

16. arbutin transport via PEP:Pyr PTS
   Phosphoenolpyruvate [cytosol] + Ursin [extracellular] <-> Pyruvate [cytosol] + Arbutin-6P [cytosol]
   Genes: 1601_._17_._peg_._361 and 1601_._17_._peg_._361 and 1601_._17_._peg_._361 and 1601_._17_._peg_._6

17. D-sorbitol transport via PEP:Pyr PTS
   Phosphoenolpyruvate [cytosol] + Sorbitol [extracellular] <-> Pyruvate [cytosol] + Sorbitol 6-phosphate [cytosol]
   Genes: (1601_._17_._peg_._2250 or 1601_._17_._peg_._2251) and 1601_._17_._peg_._2253 and 1601_._17_._peg_._6

18. D-mannose transport via PEP:Pyr PTS
   Phosphoenolpyruvate [cytosol] + D-Mannose [extracellular] <-> Pyruvate [cytosol] + D-mannose-6-phosphate [cytosol]
   Genes: 1601_._17_._peg_._1556 or ((1601_._17_._peg_._1553 or 1601_._17_._peg_._1554) and (1601_._17_._peg_._1553 or 1601_._17_._peg_._1554) and 1601_._17_._peg_._1555 and 1601_._17_._peg_._6)

19. D-glucose transport via PEP:Pyr PTS
   D-Glucose [extracellular] + Phosphoenolpyruvate [cytosol] <-> Pyruvate [cytosol] + D-glucose-6-phosphate [cytosol]
   Genes: 1601_._17_._peg_._6 or (1601_._17_._peg_._140 and 1601_._17_._peg_._140)

20. trehalose transport via PEP:Pyr PTS
   Phosphoenolpyruvate [cytosol] + TRHL [extracellular] <-> Pyruvate [cytosol] + Trehalose 6-phosphate [cytosol]
   Genes: 1601_._17_._peg_._2158 and 1601_._17_._peg_._2158 and 1601_._17_._peg_._6

21. Cadmium-translocating P-type ATPase, EC 3.6.3.3, 3.6.3.46, 3.A.3.-.-
   H2O [cytosol] + ATP [cytosol] + Cd2+ [cytosol] -> ADP [cytosol] + Phosphate [cytosol] + H+ [cytosol] + Cd2+ [extracellular]
   Genes: 1601_._17_._peg_._1414 or 1601_._17_._peg_._1468 or 1601_._17_._peg_._1971 or 1601_._17_._peg_._2142 or 1601_._17_._peg_._501

22. H2Ot5
   H2O [cytosol] -> H2O [extracellular]

23. Na+/glutamate symport
   L-Glutamate [extracellular] + Na+ [extracellular] <-> L-Glutamate [cytosol] + Na+ [cytosol]
   Genes: 1601_._17_._peg_._1637

24. oligopeptide-transporting ATPase, EC 3.6.3.23, 3.A.1.5.-
   H2O [cytosol] + ATP [cytosol] + Cys-Gly [extracellular] -> ADP [cytosol] + Phosphate [cytosol] + H+ [cytosol] + Cys-Gly [cytosol]
   Genes: 1601_._17_._peg_._768 or 1601_._17_._peg_._766 or 1601_._17_._peg_._767 or (1601_._17_._peg_._130 or 1601_._17_._peg_._1342 or 1601_._17_._peg_._1549 or 1601_._17_._peg_._1780 or 1601_._17_._peg_._751 or 1601_._17_._peg_._764)

25. Ammonia transport via diffusion
   NH3 [extracellular] <-> NH3 [cytosol]
   Genes: 1601_._17_._peg_._531

26. iron (II) transport via ABC system
   H2O [cytosol] + ATP [cytosol] + Fe2+ [extracellular] -> ADP [cytosol] + Phosphate [cytosol] + H+ [cytosol] + Fe2+ [cytosol]
   Genes: 1601_._17_._peg_._1859

27. NMN permease
   Nicotinamide ribonucleotide [extracellular] <-> Nicotinamide ribonucleotide [cytosol]
   Genes: 1601_._17_._peg_._2175

28. oligopeptide-transporting ATPase, EC 3.6.3.23, 3.A.1.5.-
   H2O [cytosol] + ATP [cytosol] + Gly-Met [extracellular] -> ADP [cytosol] + Phosphate [cytosol] + H+ [cytosol] + Gly-Met [cytosol]
   Genes: 1601_._17_._peg_._768 or 1601_._17_._peg_._766 or 1601_._17_._peg_._767 or (1601_._17_._peg_._130 or 1601_._17_._peg_._1342 or 1601_._17_._peg_._1549 or 1601_._17_._peg_._1780 or 1601_._17_._peg_._751 or 1601_._17_._peg_._764)

29. phosphate-transporting ATPase, EC 3.6.3.27, 3.A.1.7.-, 7.3.2.1
   H2O [cytosol] + ATP [cytosol] + Phosphate [extracellular] <-> ADP [cytosol] + 2 Phosphate [cytosol] + H+ [cytosol]
   Genes: (1601_._17_._peg_._696 or 1601_._17_._peg_._697) and 1601_._17_._peg_._693 and 1601_._17_._peg_._694 and 1601_._17_._peg_._695

30. nonpolar-amino-acid-transporting ATPase, EC 3.6.3.22
   H2O [cytosol] + ATP [cytosol] + L-Methionine [extracellular] -> ADP [cytosol] + Phosphate [cytosol] + L-Methionine [cytosol] + H+ [cytosol]
   Genes: (1601_._17_._peg_._143 or 1601_._17_._peg_._2122) and (1601_._17_._peg_._144 or 1601_._17_._peg_._2123)

31. cytochrome oxidase bo3 (ubiquinol-8: 2.5 protons)
   0.5 O2 [cytosol] + 2.5 H+ [cytosol] + Ubiquinol-8 [cytosol] -> H2O [cytosol] + 2.5 H+ [extracellular] + Ubiquinone-8 [cytosol]
   Genes: 1601_._17_._peg_._590 and 1601_._17_._peg_._591

32. zinc transport via ABC system, EC 3.A.1.15.-, 7.2.2.s
   H2O [cytosol] + ATP [cytosol] + Zn2+ [extracellular] -> ADP [cytosol] + Phosphate [cytosol] + Zn2+ [cytosol] + H+ [cytosol]
   Genes: 1601_._17_._peg_._1340

33. oligopeptide-transporting ATPase, EC 3.6.3.23, 3.A.1.5.-
   H2O [cytosol] + ATP [cytosol] + ala-L-asp-L [extracellular] -> ADP [cytosol] + Phosphate [cytosol] + H+ [cytosol] + ala-L-asp-L [cytosol]
   Genes: 1601_._17_._peg_._768 or 1601_._17_._peg_._766 or 1601_._17_._peg_._767 or (1601_._17_._peg_._130 or 1601_._17_._peg_._1342 or 1601_._17_._peg_._1549 or 1601_._17_._peg_._1780 or 1601_._17_._peg_._751 or 1601_._17_._peg_._764)

34. Gly-Phe ABC transporters, EC 3.A.1.5.-
   H2O [cytosol] + ATP [cytosol] + Gly-Phe [extracellular] -> ADP [cytosol] + Phosphate [cytosol] + H+ [cytosol] + Gly-Phe [cytosol]
   Genes: 1601_._17_._peg_._768 or 1601_._17_._peg_._766 or 1601_._17_._peg_._767 or (1601_._17_._peg_._130 or 1601_._17_._peg_._1342 or 1601_._17_._peg_._1549 or 1601_._17_._peg_._1780 or 1601_._17_._peg_._751 or 1601_._17_._peg_._764)

35. D-serine transport via proton symport, EC 2.A.3.1.-
   H+ [extracellular] + D-Serine [extracellular] <-> H+ [cytosol] + D-Serine [cytosol]
   Genes: 1601_._17_._peg_._1701 or 1601_._17_._peg_._1981

36. SERt2, EC 2.A.42.-.-
   L-Serine [extracellular] + H+ [extracellular] <-> L-Serine [cytosol] + H+ [cytosol]
   Genes: 1601_._17_._peg_._1701 or 1601_._17_._peg_._1981

37. D-methionine transport via ABC system, EC 7.4.2.j
   H2O [cytosol] + ATP [cytosol] + D-Methionine [extracellular] -> ADP [cytosol] + Phosphate [cytosol] + H+ [cytosol] + D-Methionine [cytosol]
   Genes: (1601_._17_._peg_._143 or 1601_._17_._peg_._2122) and (1601_._17_._peg_._144 or 1601_._17_._peg_._2123)

38. Gly-Cys ABC transporters, EC 3.A.1.5.-
   H2O [cytosol] + ATP [cytosol] + Gly-Cys [extracellular] -> ADP [cytosol] + Phosphate [cytosol] + H+ [cytosol] + Gly-Cys [cytosol]
   Genes: 1601_._17_._peg_._768 or 1601_._17_._peg_._766 or 1601_._17_._peg_._767 or (1601_._17_._peg_._130 or 1601_._17_._peg_._1342 or 1601_._17_._peg_._1549 or 1601_._17_._peg_._1780 or 1601_._17_._peg_._751 or 1601_._17_._peg_._764)

39. Xanthine ion-coupled transport, EC 2.A.40.-.-
   H+ [extracellular] + XAN [extracellular] <-> H+ [cytosol] + XAN [cytosol]
   Genes: 1601_._17_._peg_._612

40. oligopeptide-transporting ATPase, EC 3.6.3.23, 3.A.1.5.-
   H2O [cytosol] + ATP [cytosol] + Gly-Gln [extracellular] -> ADP [cytosol] + Phosphate [cytosol] + H+ [cytosol] + Gly-Gln [cytosol]
   Genes: 1601_._17_._peg_._768 or 1601_._17_._peg_._766 or 1601_._17_._peg_._767 or (1601_._17_._peg_._130 or 1601_._17_._peg_._1342 or 1601_._17_._peg_._1549 or 1601_._17_._peg_._1780 or 1601_._17_._peg_._751 or 1601_._17_._peg_._764)

41. D-alanine transport via proton symport, EC 2.A.3.1.-
   H+ [extracellular] + D-Alanine [extracellular] <-> H+ [cytosol] + D-Alanine [cytosol]
   Genes: (1601_._17_._peg_._1701 or 1601_._17_._peg_._1981) or (1601_._17_._peg_._1701 or 1601_._17_._peg_._1981)

42. Na+/malate symporter
   L-Malate [extracellular] + Na+ [extracellular] <-> L-Malate [cytosol] + Na+ [cytosol]
   Genes: 1601_._17_._peg_._436

43. Maltose permease MAL31, EC 2.A.56.-.-
   H+ [extracellular] + L-Malate [extracellular] <-> H+ [cytosol] + L-Malate [cytosol]
   Genes: 1601_._17_._peg_._436

44. L-lysine reversible transport via proton symport
   L-Lysine [extracellular] + H+ [extracellular] <-> L-Lysine [cytosol] + H+ [cytosol]
   Genes: 1601_._17_._peg_._794

45. Gly-Try ABC transporters, EC 3.A.1.5.-
   H2O [cytosol] + ATP [cytosol] + Gly-Tyr [extracellular] -> ADP [cytosol] + Phosphate [cytosol] + H+ [cytosol] + Gly-Tyr [cytosol]
   Genes: 1601_._17_._peg_._768 or 1601_._17_._peg_._766 or 1601_._17_._peg_._767 or (1601_._17_._peg_._130 or 1601_._17_._peg_._1342 or 1601_._17_._peg_._1549 or 1601_._17_._peg_._1780 or 1601_._17_._peg_._751 or 1601_._17_._peg_._764)

46. ATP phosphohydrolase (ferric-ion-transporting), EC 3.6.3.30, 7.2.2.e
   H2O [cytosol] + ATP [cytosol] + fe3 [extracellular] -> ADP [cytosol] + Phosphate [cytosol] + H+ [cytosol] + fe3 [cytosol]

47. Proton sodium antiport
   H+ [cytosol] + Na+ [extracellular] <-> H+ [extracellular] + Na+ [cytosol]
   Genes: 1601_._17_._peg_._752

48. manganese transport in via proton symport, EC 2.A.55.-.-
   Mn2+ [extracellular] + H+ [extracellular] -> Mn2+ [cytosol] + H+ [cytosol]
   Genes: 1601_._17_._peg_._511 or 1601_._17_._peg_._655

49. cobalt transport in/out via permease (no H+)
   Co2+ [cytosol] <-> Co2+ [extracellular]
   Genes: 1601_._17_._peg_._2116

50. L-methionine S-oxide transport via ABC system
   H2O [cytosol] + ATP [cytosol] + L-Methionine S-oxide [extracellular] -> ADP [cytosol] + Phosphate [cytosol] + H+ [cytosol] + L-Methionine S-oxide [cytosol]
   Genes: (1601_._17_._peg_._143 or 1601_._17_._peg_._2122) and (1601_._17_._peg_._144 or 1601_._17_._peg_._2123)

51. Transport of a-ketoglutarate, extracellular, EC 2.A.1.6.-
   2-Oxoglutarate [extracellular] + H+ [extracellular] <-> 2-Oxoglutarate [cytosol] + H+ [cytosol]
   Genes: 1601_._17_._peg_._436

52. Mercury (Hg+2) ABC transporter
   H2O [cytosol] + ATP [cytosol] + Hg2+ [cytosol] -> ADP [cytosol] + Phosphate [cytosol] + H+ [cytosol] + Hg2+ [extracellular]
   Genes: 1601_._17_._peg_._1414 or 1601_._17_._peg_._1468 or 1601_._17_._peg_._1971 or 1601_._17_._peg_._2142 or 1601_._17_._peg_._501

53. oligopeptide-transporting ATPase, EC 3.6.3.23, 3.A.1.5.-
   H2O [cytosol] + ATP [cytosol] + Ala-Leu [extracellular] -> ADP [cytosol] + Phosphate [cytosol] + H+ [cytosol] + Ala-Leu [cytosol]
   Genes: 1601_._17_._peg_._768 or 1601_._17_._peg_._766 or 1601_._17_._peg_._767 or (1601_._17_._peg_._130 or 1601_._17_._peg_._1342 or 1601_._17_._peg_._1549 or 1601_._17_._peg_._1780 or 1601_._17_._peg_._751 or 1601_._17_._peg_._764)

54. oligopeptide-transporting ATPase, EC 3.6.3.23
   H2O [cytosol] + ATP [cytosol] + gly-asp-L [extracellular] -> ADP [cytosol] + Phosphate [cytosol] + H+ [cytosol] + gly-asp-L [cytosol]
   Genes: 1601_._17_._peg_._768 or 1601_._17_._peg_._766 or 1601_._17_._peg_._767 or (1601_._17_._peg_._130 or 1601_._17_._peg_._1342 or 1601_._17_._peg_._1549 or 1601_._17_._peg_._1780 or 1601_._17_._peg_._751 or 1601_._17_._peg_._764)

55. cytochrome oxidase bd (menaquinol-8: 2 protons)
   0.5 O2 [cytosol] + 2 H+ [cytosol] + Menaquinol 8 [cytosol] -> H2O [cytosol] + 2 H+ [extracellular] + Menaquinone 8 [cytosol]
   Genes: 1601_._17_._peg_._591 or 1601_._17_._peg_._590

56. Hypoxanthine ion-coupled transport
   H+ [extracellular] + HYXN [extracellular] <-> H+ [cytosol] + HYXN [cytosol]
   Genes: 1601_._17_._peg_._1880

57. Dipeptide transport via ABC system (gly-pro-L), EC 3.A.1.5.-
   H2O [cytosol] + ATP [cytosol] + gly-pro-L [extracellular] -> ADP [cytosol] + Phosphate [cytosol] + H+ [cytosol] + gly-pro-L [cytosol]
   Genes: 1601_._17_._peg_._768 or 1601_._17_._peg_._766 or 1601_._17_._peg_._767 or (1601_._17_._peg_._130 or 1601_._17_._peg_._1342 or 1601_._17_._peg_._1549 or 1601_._17_._peg_._1780 or 1601_._17_._peg_._751 or 1601_._17_._peg_._764)

58. Gly-Leu ABC transporters, EC 3.A.1.5.-
   H2O [cytosol] + ATP [cytosol] + Gly-Leu [extracellular] -> ADP [cytosol] + Phosphate [cytosol] + H+ [cytosol] + Gly-Leu [cytosol]
   Genes: 1601_._17_._peg_._768 or 1601_._17_._peg_._766 or 1601_._17_._peg_._767 or (1601_._17_._peg_._130 or 1601_._17_._peg_._1342 or 1601_._17_._peg_._1549 or 1601_._17_._peg_._1780 or 1601_._17_._peg_._751 or 1601_._17_._peg_._764)

59. Biotin ABC transporter
   H2O [cytosol] + ATP [cytosol] + BIOT [extracellular] -> ADP [cytosol] + Phosphate [cytosol] + H+ [cytosol] + BIOT [cytosol]
   Genes: 1601_._17_._peg_._124

60. O2 transport via diffusion
   O2 [extracellular] <-> O2 [cytosol]

61. Dipeptide transport via ABC system (gly-glu)
   H2O [cytosol] + ATP [cytosol] + gly-glu-L [extracellular] -> ADP [cytosol] + Phosphate [cytosol] + H+ [cytosol] + gly-glu-L [cytosol]
   Genes: 1601_._17_._peg_._768 or 1601_._17_._peg_._766 or 1601_._17_._peg_._767 or (1601_._17_._peg_._130 or 1601_._17_._peg_._1342 or 1601_._17_._peg_._1549 or 1601_._17_._peg_._1780 or 1601_._17_._peg_._751 or 1601_._17_._peg_._764)

62. oligopeptide-transporting ATPase, EC 3.6.3.23, 3.A.1.5.-
   H2O [cytosol] + ATP [cytosol] + Ala-Gln [extracellular] -> ADP [cytosol] + Phosphate [cytosol] + H+ [cytosol] + Ala-Gln [cytosol]
   Genes: 1601_._17_._peg_._768 or 1601_._17_._peg_._766 or 1601_._17_._peg_._767 or (1601_._17_._peg_._130 or 1601_._17_._peg_._1342 or 1601_._17_._peg_._1549 or 1601_._17_._peg_._1780 or 1601_._17_._peg_._751 or 1601_._17_._peg_._764)

63. Uracil permease, EC 2.A.40.-.-
   H+ [extracellular] + Uracil [extracellular] <-> H+ [cytosol] + Uracil [cytosol]
   Genes: 1601_._17_._peg_._1213

64. Dipeptide transport via ABC system (met-ala), EC 3.A.1.5.-
   H2O [cytosol] + ATP [cytosol] + met-L-ala-L [extracellular] -> ADP [cytosol] + Phosphate [cytosol] + H+ [cytosol] + met-L-ala-L [cytosol]
   Genes: 1601_._17_._peg_._768 or 1601_._17_._peg_._766 or 1601_._17_._peg_._767 or (1601_._17_._peg_._130 or 1601_._17_._peg_._1342 or 1601_._17_._peg_._1549 or 1601_._17_._peg_._1780 or 1601_._17_._peg_._751 or 1601_._17_._peg_._764)

65. Dipeptide transport via ABC system (gly-asn), EC 3.A.1.5.-
   H2O [cytosol] + ATP [cytosol] + gly-asn-L [extracellular] -> ADP [cytosol] + Phosphate [cytosol] + H+ [cytosol] + gly-asn-L [cytosol]
   Genes: 1601_._17_._peg_._768 or 1601_._17_._peg_._766 or 1601_._17_._peg_._767 or (1601_._17_._peg_._130 or 1601_._17_._peg_._1342 or 1601_._17_._peg_._1549 or 1601_._17_._peg_._1780 or 1601_._17_._peg_._751 or 1601_._17_._peg_._764)

66. Potassium uptake, EC 1.A.1.-.-
   K+ [extracellular] <-> K+ [cytosol]
   Genes: 1601_._17_._peg_._1724

67. oligopeptide-transporting ATPase, EC 3.6.3.23, 3.A.1.5.-
   H2O [cytosol] + ATP [cytosol] + Ala-His [extracellular] -> ADP [cytosol] + Phosphate [cytosol] + H+ [cytosol] + Ala-His [cytosol]
   Genes: 1601_._17_._peg_._768 or 1601_._17_._peg_._766 or 1601_._17_._peg_._767 or (1601_._17_._peg_._130 or 1601_._17_._peg_._1342 or 1601_._17_._peg_._1549 or 1601_._17_._peg_._1780 or 1601_._17_._peg_._751 or 1601_._17_._peg_._764)

68. CO2 transporter via diffusion
   CO2 [extracellular] <-> CO2 [cytosol]

69. L-tryptophan transport in via proton symport, EC 2.A.3.1.-
   L-Tryptophan [extracellular] + H+ [extracellular] -> L-Tryptophan [cytosol] + H+ [cytosol]

70. Menaquinone transport
   Menaquinone 7 [extracellular] -> Menaquinone 7 [cytosol]

71. chlorideion transport out via diffusion
   Cl- [extracellular] -> Cl- [cytosol]

72. Octadecanoate transport via proton symport
   H+ [extracellular] + ocdca [extracellular] -> H+ [cytosol] + ocdca [cytosol]

73. L-valine transport in via proton symport
   H+ [extracellular] + L-Valine [extracellular] -> H+ [cytosol] + L-Valine [cytosol]

74. CoA transporter
   CoA [extracellular] -> CoA [cytosol]

75. Thiamine transporter
   H+ [extracellular] + Thiamin [extracellular] -> H+ [cytosol] + Thiamin [cytosol]

76. S-Adenosyl-L-homocysteine transporter
   S-Ribosylhomocysteine [cytosol] -> S-Ribosylhomocysteine [extracellular]

77. spermidine transport via ABC system, EC 3.6.3.31
   H2O [cytosol] + ATP [cytosol] + Spermidine [extracellular] -> ADP [cytosol] + Phosphate [cytosol] + H+ [cytosol] + Spermidine [cytosol]

78. Branched chain amino acid:H+ symporter (Isoleucine)
   H+ [extracellular] + L-Isoleucine [extracellular] -> H+ [cytosol] + L-Isoleucine [cytosol]

79. Heme transport via ABC system
   H2O [cytosol] + ATP [cytosol] + Heme [extracellular] -> ADP [cytosol] + Phosphate [cytosol] + Heme [cytosol] + H+ [cytosol]

80. riboflavin transport in via proton symport
   H+ [extracellular] + Riboflavin [extracellular] -> H+ [cytosol] + Riboflavin [cytosol]

81. folate transport via proton simport
   H+ [extracellular] + Folate [extracellular] -> H+ [cytosol] + Folate [cytosol]

82. sulfate transport in via proton symport, EC 2.A.53.-.-
   Sulfate [extracellular] + H+ [extracellular] -> Sulfate [cytosol] + H+ [cytosol]

83. calcium transport in/out via proton antiporter, EC 2.A.19.-.-
   Ca2+ [extracellular] + H+ [cytosol] -> Ca2+ [cytosol] + H+ [extracellular]

84. Copper transport via ABC system
   H2O [cytosol] + ATP [cytosol] + Cu2+ [extracellular] -> ADP [cytosol] + Phosphate [cytosol] + Cu2+ [cytosol] + H+ [cytosol]
   Genes: 1601_._17_._peg_._1414 or 1601_._17_._peg_._1468 or 1601_._17_._peg_._1971 or 1601_._17_._peg_._2142 or 1601_._17_._peg_._501

85. Copper-transporting ATPase, EC 3.6.3.-, 3.6.3.4, 3.A.3.-.-
   H2O [cytosol] + ATP [cytosol] + Cu2+ [cytosol] -> ADP [cytosol] + Phosphate [cytosol] + Cu2+ [extracellular] + H+ [cytosol]
   Genes: 1601_._17_._peg_._1414 or 1601_._17_._peg_._1468 or 1601_._17_._peg_._1971 or 1601_._17_._peg_._2142 or 1601_._17_._peg_._501

86. Mg2+-importing ATPase, EC 3.6.3.2, 7.2.2.m
   H2O [cytosol] + ATP [cytosol] + Mg [extracellular] -> ADP [cytosol] + Phosphate [cytosol] + H+ [cytosol] + Mg [cytosol]

87. magnesium transport in/out via permease (no H+), EC 1.A.35.-.-
   Mg [cytosol] <-> Mg [extracellular]
   Genes: 1601_._17_._peg_._2116